Pathway: Biosynthesis of amino acids - Bifidobacterium longum BXY01
KEGG pathway blx01230
Organism: Bifidobacterium longum BXY01 (Prokaryotes > Bacteria > Actinomycetota > Bifidobacterium)
Genes are placed on KEGG's reference pathway by orthology. The organism may not use every step.
Class: Pathway map

Valine/isoleucine biosynthesis, pyruvate => valine / 2-oxobutanoate => isoleucine (module M00019, complete in this genome):
(1) Pyruvate => (S)-2-Acetolactate. (S)-2-Acetolactate + CO2 <=> 2 Pyruvate (R00226, EC 2.2.1.6). Catalysed by acetolactate synthase I/II/III large subunit: GS08_01955; acetolactate synthase I/III small subunit: GS08_01950.
(2) (S)-2-Acetolactate <=> 3-Hydroxy-3-methyl-2-oxobutanoic acid (R05071, EC 1.1.1.86). Catalysed by ketol-acid reductoisomerase: GS08_00565, GS08_00570, GS08_00650.
(3) 3-Hydroxy-3-methyl-2-oxobutanoic acid => (R)-2,3-Dihydroxy-3-methylbutanoate. (R)-2,3-Dihydroxy-3-methylbutanoate + NADP+ <=> 3-Hydroxy-3-methyl-2-oxobutanoic acid + NADPH + H+ (R04440, EC 1.1.1.86). Catalysed by ketol-acid reductoisomerase: GS08_00565, GS08_00570, GS08_00650.
Alternative to steps 2-3: (S)-2-Acetolactate => (R)-2,3-Dihydroxy-3-methylbutanoate. (R)-2,3-Dihydroxy-3-methylbutanoate + NADP+ <=> (S)-2-Acetolactate + NADPH + H+ (R04439, EC 1.1.1.86). Catalysed by ketol-acid reductoisomerase: GS08_00565, GS08_00570, GS08_00650.
(4) (R)-2,3-Dihydroxy-3-methylbutanoate => 3-Methyl-2-oxobutanoic acid. (R)-2,3-Dihydroxy-3-methylbutanoate <=> 3-Methyl-2-oxobutanoic acid + H2O (R04441, EC 4.2.1.9). Catalysed by dihydroxy-acid dehydratase: GS08_07795.
(5) 3-Methyl-2-oxobutanoic acid <=> L-Valine. L-Valine + 2-Oxoglutarate <=> 3-Methyl-2-oxobutanoic acid + L-Glutamate (R01214, EC 2.6.1.42). Catalysed by branched-chain amino acid aminotransferase: GS08_04655.
(6) New starting compound: 2-Oxobutanoate => (S)-2-Aceto-2-hydroxybutanoate. Pyruvate + 2-Oxobutanoate <=> (S)-2-Aceto-2-hydroxybutanoate + CO2 (R08648, EC 2.2.1.6). Catalysed by acetolactate synthase I/II/III large subunit: GS08_01955; acetolactate synthase I/III small subunit: GS08_01950.
(7) (S)-2-Aceto-2-hydroxybutanoate <=> (R)-3-Hydroxy-3-methyl-2-oxopentanoate (R05069, EC 1.1.1.86). Catalysed by ketol-acid reductoisomerase: GS08_00565, GS08_00570, GS08_00650.
(8) (R)-3-Hydroxy-3-methyl-2-oxopentanoate => (R)-2,3-Dihydroxy-3-methylpentanoate. (R)-2,3-Dihydroxy-3-methylpentanoate + NADP+ <=> (R)-3-Hydroxy-3-methyl-2-oxopentanoate + NADPH + H+ (R05068, EC 1.1.1.86). Catalysed by ketol-acid reductoisomerase: GS08_00565, GS08_00570, GS08_00650.
(9) (R)-2,3-Dihydroxy-3-methylpentanoate => (S)-3-Methyl-2-oxopentanoic acid. (R)-2,3-Dihydroxy-3-methylpentanoate <=> (S)-3-Methyl-2-oxopentanoic acid + H2O (R05070, EC 4.2.1.9). Catalysed by dihydroxy-acid dehydratase: GS08_07795.
(10) (S)-3-Methyl-2-oxopentanoic acid <=> L-Isoleucine. L-Isoleucine + 2-Oxoglutarate <=> (S)-3-Methyl-2-oxopentanoic acid + L-Glutamate (R02199, EC 2.6.1.42). Catalysed by branched-chain amino acid aminotransferase: GS08_04655.

Glycolysis, core module involving three-carbon compounds (module M00002, complete in this genome):
(1) Glycerone phosphate <=> D-Glyceraldehyde 3-phosphate. D-Glyceraldehyde 3-phosphate <=> Glycerone phosphate (R01015, EC 5.3.1.1). Catalysed by triosephosphate isomerase (TIM): GS08_05565.
(2) D-Glyceraldehyde 3-phosphate <=> 3-Phospho-D-glyceroyl phosphate. D-Glyceraldehyde 3-phosphate + Orthophosphate + NAD+ <=> 3-Phospho-D-glyceroyl phosphate + NADH + H+ (R01061, EC 1.2.1.12). Catalysed by glyceraldehyde 3-phosphate dehydrogenase (phosphorylating): GS08_06425.
(3) 3-Phospho-D-glyceroyl phosphate <=> 3-Phospho-D-glycerate. ATP + 3-Phospho-D-glycerate <=> ADP + 3-Phospho-D-glyceroyl phosphate (R01512, EC 2.7.2.3). Catalysed by phosphoglycerate kinase: pgk (GS08_05570).
(4) 3-Phospho-D-glycerate <=> 2-Phospho-D-glycerate. 2-Phospho-D-glycerate <=> 3-Phospho-D-glycerate (R01518, EC 5.4.2.11). Catalysed by 2,3-bisphosphoglycerate-dependent phosphoglycerate mutase: GS08_05915, GS08_08665.
(5) 2-Phospho-D-glycerate <=> Phosphoenolpyruvate. 2-Phospho-D-glycerate <=> Phosphoenolpyruvate + H2O (R00658, EC 4.2.1.11). Catalysed by enolase 1/2/3: eno (GS08_03555).
(6) Phosphoenolpyruvate => Pyruvate. ATP + Pyruvate <=> ADP + Phosphoenolpyruvate (R00200, EC 2.7.1.40). Catalysed by pyruvate kinase: GS08_03740.

Ornithine biosynthesis, glutamate => ornithine (module M00028, complete in this genome):
(1) L-Glutamate => N-Acetyl-L-glutamate. Acetyl-CoA + L-Glutamate <=> CoA + N-Acetyl-L-glutamate (R00259, EC 2.3.1.1). Catalysed by glutamate N-acetyltransferase / amino-acid N-acetyltransferase: GS08_03315.
(2) N-Acetyl-L-glutamate => N-Acetyl-L-glutamate 5-phosphate. ATP + N-Acetyl-L-glutamate <=> ADP + N-Acetyl-L-glutamate 5-phosphate (R02649, EC 2.7.2.8). Catalysed by acetylglutamate kinase: GS08_03320.
(3) N-Acetyl-L-glutamate 5-phosphate => N-Acetyl-L-glutamate 5-semialdehyde. N-Acetyl-L-glutamate 5-semialdehyde + Orthophosphate + NADP+ <=> N-Acetyl-L-glutamate 5-phosphate + NADPH + H+ (R03443, EC 1.2.1.38). Catalysed by N-acetyl-gamma-glutamyl-phosphate reductase: GS08_03310.
(4) N-Acetyl-L-glutamate 5-semialdehyde => N-Acetylornithine. N-Acetylornithine + 2-Oxoglutarate <=> N-Acetyl-L-glutamate 5-semialdehyde + L-Glutamate (R02283, EC 2.6.1.11). Catalysed by acetylornithine/N-succinyldiaminopimelate aminotransferase: GS08_03325.
(5) N-Acetylornithine => L-Ornithine. N-Acetylornithine + L-Glutamate <=> L-Ornithine + N-Acetyl-L-glutamate (R02282, EC 2.3.1.35). Catalysed by glutamate N-acetyltransferase / amino-acid N-acetyltransferase: GS08_03315.

Pentose phosphate pathway, non-oxidative phase, fructose-6P => ribose-5P (module M00007, complete in this genome):
(1) D-Fructose 6-phosphate + D-Glyceraldehyde 3-phosphate <=> D-Erythrose 4-phosphate + D-Xylulose 5-phosphate (R01067, EC 2.2.1.1). Catalysed by transketolase: GS08_05520.
(2) D-Erythrose 4-phosphate + D-Fructose 6-phosphate <=> Sedoheptulose 7-phosphate + D-Glyceraldehyde 3-phosphate. Sedoheptulose 7-phosphate + D-Glyceraldehyde 3-phosphate <=> D-Erythrose 4-phosphate + D-Fructose 6-phosphate (R08575, EC 2.2.1.2). Catalysed by transaldolase: GS08_05525.
(3) Sedoheptulose 7-phosphate + D-Glyceraldehyde 3-phosphate <=> D-Ribose 5-phosphate + D-Xylulose 5-phosphate (R01641, EC 2.2.1.1). Catalysed by transketolase: GS08_05520.
(4) D-Xylulose 5-phosphate <=> D-Ribulose 5-phosphate. D-Ribulose 5-phosphate <=> D-Xylulose 5-phosphate (R01529, EC 5.1.3.1). Catalysed by ribulose-phosphate 3-epimerase: GS08_05305.
(5) D-Ribulose 5-phosphate <=> D-Ribose 5-phosphate. D-Ribose 5-phosphate <=> D-Ribulose 5-phosphate (R01056, EC 5.3.1.6). Catalysed by ribose 5-phosphate isomerase A: GS08_08875.

Serine biosynthesis, glycerate-3P => serine (module M00020, complete in this genome):
(1) 3-Phospho-D-glycerate <=> 3-Phosphonooxypyruvate. 3-Phospho-D-glycerate + NAD+ <=> 3-Phosphonooxypyruvate + NADH + H+ (R01513, EC 1.1.1.95). Catalysed by D-3-phosphoglycerate dehydrogenase / 2-oxoglutarate reductase: GS08_06790.
(2) 3-Phosphonooxypyruvate <=> O-Phospho-L-serine. O-Phospho-L-serine + 2-Oxoglutarate <=> 3-Phosphonooxypyruvate + L-Glutamate (R04173, EC 2.6.1.52). Catalysed by phosphoserine aminotransferase: GS08_08645.
(3) O-Phospho-L-serine => L-Serine. O-Phospho-L-serine + H2O <=> L-Serine + Orthophosphate (R00582, EC 3.1.3.3). Catalysed by phosphoserine phosphatase: GS08_07775, GS08_08580.

Citrate cycle, first carbon oxidation, oxaloacetate => 2-oxoglutarate (module M00010, complete in this genome):
(1) Oxaloacetate + Acetyl-CoA => Citrate. Citrate + CoA <=> Acetyl-CoA + H2O + Oxaloacetate (R00351, EC 2.3.3.1). Catalysed by citrate synthase: GS08_08140.
(2) Citrate => Isocitrate. Citrate <=> cis-Aconitate + H2O (R01325, EC 4.2.1.3). Catalysed by aconitate hydratase: acnA (GS08_06255). Then: Isocitrate <=> cis-Aconitate + H2O (R01900, EC 4.2.1.3). Catalysed by aconitate hydratase: acnA. Alternatively: Citrate <=> Isocitrate (R01324, EC 4.2.1.3). Catalysed by aconitate hydratase: acnA.
(3) Isocitrate => 2-Oxoglutarate. Isocitrate + NADP+ <=> Oxalosuccinate + NADPH + H+ (R01899, EC 1.1.1.42). Catalysed by isocitrate dehydrogenase: GS08_05765. Then: Oxalosuccinate <=> 2-Oxoglutarate + CO2 (R00268, EC 1.1.1.42). Catalysed by isocitrate dehydrogenase: GS08_05765. Alternatively: Isocitrate + NADP+ <=> 2-Oxoglutarate + CO2 + NADPH + H+ (R00267, EC 1.1.1.42). Catalysed by isocitrate dehydrogenase: GS08_05765.

Proline biosynthesis, glutamate => proline (module M00015, complete in this genome):
(1) L-Glutamate => L-Glutamyl 5-phosphate. ATP + L-Glutamate <=> ADP + L-Glutamyl 5-phosphate (R00239, EC 2.7.2.11). Catalysed by glutamate 5-kinase: GS08_09475.
(2) L-Glutamyl 5-phosphate => L-Glutamate 5-semialdehyde. L-Glutamate 5-semialdehyde + Orthophosphate + NADP+ <=> L-Glutamyl 5-phosphate + NADPH + H+ (R03313, EC 1.2.1.41). Catalysed by glutamate-5-semialdehyde dehydrogenase: GS08_03495.
(3) L-Glutamate 5-semialdehyde => (S)-1-Pyrroline-5-carboxylate. L-Glutamate 5-semialdehyde <=> (S)-1-Pyrroline-5-carboxylate + H2O (R03314). Non-enzymatic.
(4) (S)-1-Pyrroline-5-carboxylate => L-Proline. L-Proline + NADP+ <=> (S)-1-Pyrroline-5-carboxylate + NADPH + H+ (R01251, EC 1.5.1.2). Catalysed by pyrroline-5-carboxylate reductase: GS08_04185, GS08_07240.

Arginine biosynthesis, ornithine => arginine (module M00844, complete in this genome):
(1) Carbamoyl phosphate + L-Ornithine => L-Citrulline. Carbamoyl phosphate + L-Ornithine <=> Orthophosphate + L-Citrulline (R01398, EC 2.1.3.3). Catalysed by ornithine carbamoyltransferase: GS08_03330.
(2) L-Citrulline + L-Aspartate => N-(L-Arginino)succinate. ATP + L-Citrulline + L-Aspartate <=> AMP + Diphosphate + N-(L-Arginino)succinate (R01954, EC 6.3.4.5). Catalysed by argininosuccinate synthase: GS08_03340.
(3) N-(L-Arginino)succinate => L-Arginine + Fumarate. N-(L-Arginino)succinate <=> Fumarate + L-Arginine (R01086, EC 4.3.2.1). Catalysed by argininosuccinate lyase: GS08_03345.

Lysine biosynthesis, succinyl-DAP pathway, aspartate => lysine (module M00016, partly present):
(1) L-Aspartate => 4-Phospho-L-aspartate. Reaction R00480. No gene is listed for this step.
(2) 4-Phospho-L-aspartate => L-Aspartate 4-semialdehyde. L-Aspartate 4-semialdehyde + Orthophosphate + NADP+ <=> 4-Phospho-L-aspartate + NADPH + H+ (R02291, EC 1.2.1.11). Catalysed by aspartate-semialdehyde dehydrogenase: GS08_00790.
(3) L-Aspartate 4-semialdehyde => (2S,4S)-4-Hydroxy-2,3,4,5-tetrahydrodipicolinate. L-Aspartate 4-semialdehyde + Pyruvate <=> (2S,4S)-4-Hydroxy-2,3,4,5-tetrahydrodipicolinate + H2O (R10147, EC 4.3.3.7). Catalysed by 4-hydroxy-tetrahydrodipicolinate synthase: GS08_02575.
(4) (2S,4S)-4-Hydroxy-2,3,4,5-tetrahydrodipicolinate => 2,3,4,5-Tetrahydrodipicolinate. 2,3,4,5-Tetrahydrodipicolinate + NAD+ + H2O <=> (2S,4S)-4-Hydroxy-2,3,4,5-tetrahydrodipicolinate + NADH + H+ (R04198, EC 1.17.1.8). Catalysed by 4-hydroxy-tetrahydrodipicolinate reductase: GS08_02570. Alternatively: 2,3,4,5-Tetrahydrodipicolinate + NADP+ + H2O <=> (2S,4S)-4-Hydroxy-2,3,4,5-tetrahydrodipicolinate + NADPH + H+ (R04199, EC 1.17.1.8). Catalysed by 4-hydroxy-tetrahydrodipicolinate reductase: GS08_02570.
(5) 2,3,4,5-Tetrahydrodipicolinate => N-Succinyl-2-L-amino-6-oxoheptanedioate. Succinyl-CoA + 2,3,4,5-Tetrahydrodipicolinate + H2O <=> CoA + N-Succinyl-2-L-amino-6-oxoheptanedioate (R04365, EC 2.3.1.117). Catalysed by 2,3,4,5-tetrahydropyridine-2,6-dicarboxylate N-succinyltransferase: GS08_08135.
(6) N-Succinyl-2-L-amino-6-oxoheptanedioate => N-Succinyl-LL-2,6-diaminoheptanedioate. N-Succinyl-LL-2,6-diaminoheptanedioate + 2-Oxoglutarate <=> N-Succinyl-2-L-amino-6-oxoheptanedioate + L-Glutamate (R04475, EC 2.6.1.17). Catalysed by acetylornithine/N-succinyldiaminopimelate aminotransferase: GS08_03325.
(7) N-Succinyl-LL-2,6-diaminoheptanedioate => LL-2,6-Diaminoheptanedioate. N-Succinyl-LL-2,6-diaminoheptanedioate + H2O <=> Succinate + LL-2,6-Diaminoheptanedioate (R02734, EC 3.5.1.18). Catalysed by succinyl-diaminopimelate desuccinylase: GS08_09500.
(8) LL-2,6-Diaminoheptanedioate <=> meso-2,6-Diaminoheptanedioate (R02735, EC 5.1.1.7). Catalysed by diaminopimelate epimerase: GS08_07175.
(9) meso-2,6-Diaminoheptanedioate => L-Lysine. meso-2,6-Diaminoheptanedioate <=> L-Lysine + CO2 (R00451, EC 4.1.1.20). Catalysed by diaminopimelate decarboxylase: GS08_09575.

Methionine biosynthesis, aspartate => homoserine => methionine (module M00017, partly present):
(1) L-Aspartate => 4-Phospho-L-aspartate. Reaction R00480. No gene is listed for this step.
(2) 4-Phospho-L-aspartate => L-Aspartate 4-semialdehyde. Reaction R02291 (GS08_00790), as in step 2 of module M00016.
(3) L-Aspartate 4-semialdehyde => L-Homoserine. L-Homoserine + NAD+ <=> L-Aspartate 4-semialdehyde + NADH + H+ (R01773, EC 1.1.1.3). Catalysed by homoserine dehydrogenase: GS08_09570. Alternatively: L-Homoserine + NADP+ <=> L-Aspartate 4-semialdehyde + NADPH + H+ (R01775, EC 1.1.1.3). Catalysed by homoserine dehydrogenase: GS08_09570.
(4) L-Homoserine => O-Succinyl-L-homoserine. Succinyl-CoA + L-Homoserine <=> CoA + O-Succinyl-L-homoserine (R01777, EC 2.3.1.46). Catalysed by homoserine O-succinyltransferase/O-acetyltransferase: GS08_01430.
(5) O-Succinyl-L-homoserine => L-Cystathionine. O-Succinyl-L-homoserine + L-Cysteine <=> L-Cystathionine + Succinate (R03260, EC 2.5.1.48). Catalysed by cystathionine gamma-synthase: GS08_02785.
(6) From the product of step 3: L-Homoserine => O-Phospho-L-homoserine. ATP + L-Homoserine <=> ADP + O-Phospho-L-homoserine (R01771, EC 2.7.1.39). Catalysed by homoserine kinase: GS08_09565.
(7) O-Phospho-L-homoserine => L-Cystathionine. Reaction R13363. No gene is listed for this step.
(8) L-Cystathionine => L-Homocysteine. L-Cystathionine + H2O <=> L-Homocysteine + Ammonia + Pyruvate (R01286, EC 4.4.1.13). Catalysed by cysteine-S-conjugate beta-lyase: GS08_07255; cysteine-S-conjugate beta-lyase: GS08_07875, GS08_09590.
(9) L-Homocysteine => L-Methionine. 5-Methyltetrahydropteroyltri-L-glutamate + L-Homocysteine <=> Tetrahydropteroyltri-L-glutamate + L-Methionine (R04405, EC 2.1.1.14). Catalysed by 5-methyltetrahydropteroyltriglutamate--homocysteine methyltransferase: GS08_04915.

Histidine biosynthesis, PRPP => histidine (module M00026, partly present):
(1) 5-Phospho-alpha-D-ribose 1-diphosphate => 1-(5-Phospho-D-ribosyl)-ATP. 1-(5-Phospho-D-ribosyl)-ATP + Diphosphate <=> ATP + 5-Phospho-alpha-D-ribose 1-diphosphate (R01071, EC 2.4.2.17). Catalysed by ATP phosphoribosyltransferase: GS08_05315.
(2) 1-(5-Phospho-D-ribosyl)-ATP => Phosphoribosyl-AMP. 1-(5-Phospho-D-ribosyl)-ATP + H2O <=> Phosphoribosyl-AMP + Diphosphate (R04035, EC 3.6.1.31). Catalysed by phosphoribosyl-ATP pyrophosphohydrolase: hisE (GS08_05310).
(3) Phosphoribosyl-AMP => 5-(5-Phospho-D-ribosylaminoformimino)-1-(5-phosphoribosyl)-imidazole-4-carboxamide. Phosphoribosyl-AMP + H2O <=> 5-(5-Phospho-D-ribosylaminoformimino)-1-(5-phosphoribosyl)-imidazole-4-carboxamide (R04037, EC 3.5.4.19). Catalysed by phosphoribosyl-AMP cyclohydrolase: GS08_05700.
(4) 5-(5-Phospho-D-ribosylaminoformimino)-1-(5-phosphoribosyl)-imidazole-4-carboxamide <=> N-(5'-Phospho-D-1'-ribulosylformimino)-5-amino-1-(5''-phospho-D-ribosyl)-4-imidazolecarboxamide (R04640, EC 5.3.1.16). Catalysed by phosphoribosyl isomerase A: GS08_06890.
(5) N-(5'-Phospho-D-1'-ribulosylformimino)-5-amino-1-(5''-phospho-D-ribosyl)-4-imidazolecarboxamide => D-erythro-1-(Imidazol-4-yl)glycerol 3-phosphate. N-(5'-Phospho-D-1'-ribulosylformimino)-5-amino-1-(5''-phospho-D-ribosyl)-4-imidazolecarboxamide + L-Glutamine <=> D-erythro-1-(Imidazol-4-yl)glycerol 3-phosphate + 1-(5'-Phosphoribosyl)-5-amino-4-imidazolecarboxamide + L-Glutamate (R04558, EC 4.3.2.10). Catalysed by imidazole glycerol-phosphate synthase subunit HisF: GS08_05705; imidazole glycerol-phosphate synthase subunit HisH: GS08_06895.
(6) D-erythro-1-(Imidazol-4-yl)glycerol 3-phosphate => 3-(Imidazol-4-yl)-2-oxopropyl phosphate. D-erythro-1-(Imidazol-4-yl)glycerol 3-phosphate <=> 3-(Imidazol-4-yl)-2-oxopropyl phosphate + H2O (R03457, EC 4.2.1.19). Catalysed by imidazoleglycerol-phosphate dehydratase: GS08_06905.
(7) 3-(Imidazol-4-yl)-2-oxopropyl phosphate => L-Histidinol phosphate. L-Histidinol phosphate + 2-Oxoglutarate <=> 3-(Imidazol-4-yl)-2-oxopropyl phosphate + L-Glutamate (R03243, EC 2.6.1.9). Catalysed by histidinol-phosphate aminotransferase: GS08_06910.
(8) L-Histidinol phosphate => L-Histidinol. Reaction R03013. No gene is listed for this step.
(9) L-Histidinol => L-Histidinal. L-Histidinol + NAD+ <=> L-Histidinal + NADH + H+ (R03012, EC 1.1.1.23). Catalysed by histidinol dehydrogenase: GS08_06915.
(10) L-Histidinal => L-Histidine. L-Histidinal + H2O + NAD+ <=> L-Histidine + NADH + H+ (R01163, EC 1.1.1.23). Catalysed by histidinol dehydrogenase: GS08_06915.

Shikimate pathway, phosphoenolpyruvate + erythrose-4P => chorismate (module M00022, partly present):
(1) Phosphoenolpyruvate + D-Erythrose 4-phosphate => 2-Dehydro-3-deoxy-D-arabino-heptonate 7-phosphate. Phosphoenolpyruvate + D-Erythrose 4-phosphate + H2O <=> 2-Dehydro-3-deoxy-D-arabino-heptonate 7-phosphate + Orthophosphate (R01826, EC 2.5.1.54). Catalysed by 3-deoxy-7-phosphoheptulonate synthase: GS08_01765, GS08_01770.
(2) 2-Dehydro-3-deoxy-D-arabino-heptonate 7-phosphate => 3-Dehydroquinate. 2-Dehydro-3-deoxy-D-arabino-heptonate 7-phosphate <=> 3-Dehydroquinate + Orthophosphate (R03083, EC 4.2.3.4). Catalysed by shikimate kinase / 3-dehydroquinate synthase: GS08_04535.
(3) 3-Dehydroquinate => 3-Dehydroshikimate. 3-Dehydroquinate <=> 3-Dehydroshikimate + H2O (R03084, EC 4.2.1.10). Catalysed by 3-dehydroquinate dehydratase II: GS08_04540.
(4) 3-Dehydroshikimate => Shikimate. Reaction R02413. No gene is listed for this step.
(5) Shikimate => Shikimate 3-phosphate. ATP + Shikimate <=> ADP + Shikimate 3-phosphate (R02412, EC 2.7.1.71). Catalysed by shikimate kinase / 3-dehydroquinate synthase: GS08_04535.
(6) Shikimate 3-phosphate => 5-O-(1-Carboxyvinyl)-3-phosphoshikimate. Phosphoenolpyruvate + Shikimate 3-phosphate <=> Orthophosphate + 5-O-(1-Carboxyvinyl)-3-phosphoshikimate (R03460, EC 2.5.1.19). Catalysed by 3-phosphoshikimate 1-carboxyvinyltransferase: GS08_03930.
(7) 5-O-(1-Carboxyvinyl)-3-phosphoshikimate => Chorismate. 5-O-(1-Carboxyvinyl)-3-phosphoshikimate <=> Chorismate + Orthophosphate (R01714, EC 4.2.3.5). Catalysed by chorismate synthase: GS08_04530.

Phenylalanine biosynthesis, chorismate => phenylpyruvate => phenylalanine (module M00024, partly present):
(1) Chorismate <=> Prephenate (R01715, EC 5.4.99.5). Catalysed by chorismate mutase: GS08_01370; chorismate mutase / prephenate dehydratase: GS08_06325.
(2) Prephenate => Phenylpyruvate. Prephenate <=> Phenylpyruvate + H2O + CO2 (R01373, EC 4.2.1.51). Catalysed by chorismate mutase / prephenate dehydratase: GS08_06325.
(3) Phenylpyruvate => L-Phenylalanine. L-Phenylalanine + 2-Oxoglutarate <=> Phenylpyruvate + L-Glutamate (R00694, EC 2.6.1.1, 2.6.1.9). Catalysed by aspartate aminotransferase: GS08_09470; histidinol-phosphate aminotransferase: GS08_06910; aspartate aminotransferase: GS08_04995.

Tyrosine biosynthesis, chorismate => HPP => tyrosine (module M00025, partly present):
(1) Chorismate => Prephenate. Reaction R01715 (GS08_01370, GS08_06325), as in step 1 of module M00024.
(2) Prephenate => 3-(4-Hydroxyphenyl)pyruvate. Prephenate + NAD+ <=> 3-(4-Hydroxyphenyl)pyruvate + CO2 + NADH + H+ (R01728, EC 1.3.1.12). Catalysed by prephenate dehydrogenase: GS08_06320.
(3) 3-(4-Hydroxyphenyl)pyruvate => L-Tyrosine. L-Tyrosine + 2-Oxoglutarate <=> 3-(4-Hydroxyphenyl)pyruvate + L-Glutamate (R00734, EC 2.6.1.1, 2.6.1.9). Catalysed by aspartate aminotransferase: GS08_09470; histidinol-phosphate aminotransferase: GS08_06910; aspartate aminotransferase: GS08_04995.

Isoleucine biosynthesis, pyruvate => 2-oxobutanoate (module M00535, partly present):
(1) Pyruvate => (R)-2-Methylmalate. Reaction R07399. No gene is listed for this step.
(2) (R)-2-Methylmalate => 2-Methylmaleate. (R)-2-Methylmalate <=> 2-Methylmaleate + H2O (R03896, EC 4.2.1.35). Catalysed by 3-isopropylmalate/(R)-2-methylmalate dehydratase large subunit: GS08_09615; 3-isopropylmalate/(R)-2-methylmalate dehydratase small subunit: GS08_09610.
(3) 2-Methylmaleate => D-erythro-3-Methylmalate. 2-Methylmaleate + H2O <=> D-erythro-3-Methylmalate (R03898, EC 4.2.1.35). Catalysed by 3-isopropylmalate/(R)-2-methylmalate dehydratase large subunit: GS08_09615; 3-isopropylmalate/(R)-2-methylmalate dehydratase small subunit: GS08_09610.
(4) D-erythro-3-Methylmalate => 2-Oxobutanoate. 2-Oxobutanoate + CO2 + NADH + H+ <=> D-erythro-3-Methylmalate + NAD+ (R00994, EC 1.1.1.85). Catalysed by 3-isopropylmalate dehydrogenase: GS08_02335.

Cysteine biosynthesis, methionine => cysteine (module M00609, partly present):
(1) L-Methionine => S-Adenosyl-L-methionine. Orthophosphate + Diphosphate + S-Adenosyl-L-methionine <=> ATP + L-Methionine + H2O (R00177, EC 2.5.1.6). Catalysed by S-adenosylmethionine synthetase: GS08_07805.
(2) S-Adenosyl-L-methionine => S-Adenosyl-L-homocysteine. Reaction R10404. No gene is listed for this step.
(3) S-Adenosyl-L-homocysteine => S-Ribosyl-L-homocysteine. S-Adenosyl-L-homocysteine + H2O <=> S-Ribosyl-L-homocysteine + Adenine (R00194, EC 3.2.2.9). Catalysed by adenosylhomocysteine nucleosidase: GS08_01785.
(4) S-Ribosyl-L-homocysteine => L-Homocysteine. S-Ribosyl-L-homocysteine <=> (S)-4,5-Dihydroxypentane-2,3-dione + L-Homocysteine (R01291, EC 4.4.1.21). Catalysed by S-ribosylhomocysteine lyase: GS08_02800.
(5) L-Homocysteine => L-Cystathionine. Reaction R10305. No gene is listed for this step.
(6) L-Cystathionine => L-Cysteine. Reaction R01001. No gene is listed for this step.

Further reactions:
L-Threonine => 2-Oxobutanoate. L-Threonine <=> 2-Oxobutanoate + Ammonia (R00996, EC 4.3.1.19). Catalysed by threonine dehydratase: GS08_10305.
Chorismate => Anthranilate. Chorismate + Ammonia <=> Anthranilate + Pyruvate + H2O (R00985, EC 4.1.3.27). Catalysed by anthranilate synthase component I: GS08_05695.
Chorismate => Anthranilate. Chorismate + L-Glutamine <=> Anthranilate + Pyruvate + L-Glutamate (R00986, EC 4.1.3.27). Catalysed by anthranilate synthase component I: GS08_05695.
Anthranilate => N-(5-Phospho-D-ribosyl)anthranilate. N-(5-Phospho-D-ribosyl)anthranilate + Diphosphate <=> Anthranilate + 5-Phospho-alpha-D-ribose 1-diphosphate (R01073, EC 2.4.2.18). Catalysed by anthranilate phosphoribosyltransferase: GS08_06135.
N-(5-Phospho-D-ribosyl)anthranilate <=> 1-(2-Carboxyphenylamino)-1-deoxy-D-ribulose 5-phosphate (R03509, EC 5.3.1.24). Catalysed by phosphoribosyl isomerase A: GS08_06890.
Indoleglycerol phosphate => L-Tryptophan. L-Serine + Indoleglycerol phosphate <=> L-Tryptophan + D-Glyceraldehyde 3-phosphate + H2O (R02722, EC 4.2.1.20). Catalysed by tryptophan synthase alpha chain: GS08_05295; tryptophan synthase beta chain: GS08_05290.
O-Phospho-L-homoserine => L-Threonine. O-Phospho-L-homoserine + H2O <=> L-Threonine + Orthophosphate (R01466, EC 4.2.3.1). Catalysed by threonine synthase: GS08_03480.
D-Fructose 1,6-bisphosphate <=> D-Glyceraldehyde 3-phosphate. D-Fructose 1,6-bisphosphate <=> Glycerone phosphate + D-Glyceraldehyde 3-phosphate (R01068, EC 4.1.2.13). Catalysed by fructose-bisphosphate aldolase, class II: GS08_00480.
L-Arogenate => L-Phenylalanine. L-Arogenate <=> L-Phenylalanine + H2O + CO2 (R00691, EC 4.2.1.51). Catalysed by chorismate mutase / prephenate dehydratase: GS08_06325.
L-Serine + L-Homocysteine => L-Cystathionine. L-Serine + L-Homocysteine <=> L-Cystathionine + H2O (R01290, EC 4.2.1.22). Catalysed by cystathionine beta-synthase: GS08_02780.
D-Ribose 5-phosphate => 5-Phospho-alpha-D-ribose 1-diphosphate. ATP + D-Ribose 5-phosphate <=> AMP + 5-Phospho-alpha-D-ribose 1-diphosphate (R01049, EC 2.7.6.1). Catalysed by ribose-phosphate pyrophosphokinase: GS08_01250, GS08_03975.
3-Methyl-2-oxobutanoic acid => alpha-Isopropylmalate. alpha-Isopropylmalate + CoA <=> Acetyl-CoA + 3-Methyl-2-oxobutanoic acid + H2O (R01213, EC 2.3.3.13). Catalysed by 2-isopropylmalate synthase: GS08_00805.
alpha-Isopropylmalate => (2R,3S)-3-Isopropylmalate. (2R,3S)-3-Isopropylmalate <=> alpha-Isopropylmalate (R10170, EC 4.2.1.33). Catalysed by 3-isopropylmalate/(R)-2-methylmalate dehydratase large subunit: GS08_09615; 3-isopropylmalate/(R)-2-methylmalate dehydratase small subunit: GS08_09610.
(2R,3S)-3-Isopropylmalate => 4-Methyl-2-oxopentanoate. (2R,3S)-3-Isopropylmalate + NAD+ <=> 4-Methyl-2-oxopentanoate + CO2 + NADH + H+ (R10052, EC 1.1.1.85). Catalysed by 3-isopropylmalate dehydrogenase: GS08_02335.
L-Aspartate <=> Oxaloacetate. L-Aspartate + 2-Oxoglutarate <=> Oxaloacetate + L-Glutamate (R00355, EC 2.6.1.1). Catalysed by aspartate aminotransferase: GS08_09470; aspartate aminotransferase: GS08_04995.
L-Glutamate => L-Glutamine. ATP + L-Glutamate + Ammonia <=> ADP + Orthophosphate + L-Glutamine (R00253, EC 6.3.1.2). Catalysed by glutamine synthetase: GS08_03250, GS08_06880.
L-Glutamine => L-Glutamate. 2 L-Glutamate + NADP+ <=> L-Glutamine + 2-Oxoglutarate + NADPH + H+ (R00114, EC 1.4.1.13). Catalysed by glutamate synthase (NADPH) large chain: GS08_04745; glutamate synthase (NADPH) small chain: gltD (GS08_04750).
L-Threonine <=> Glycine. L-Threonine <=> Glycine + Acetaldehyde (R00751, EC 4.1.2.48). Catalysed by threonine aldolase: GS08_03075.
Glycine <=> L-Serine. 5,10-Methylenetetrahydrofolate + Glycine + H2O <=> Tetrahydrofolate + L-Serine (R00945, EC 2.1.2.1). Catalysed by glycine hydroxymethyltransferase: GS08_03485.
L-Serine => Pyruvate. L-Serine <=> Pyruvate + Ammonia (R00220, EC 4.3.1.17, 4.3.1.19). Catalysed by L-serine dehydratase: GS08_03585; threonine dehydratase: GS08_10305.
2-Oxoglutarate <=> L-Glutamate. L-Alanine + 2-Oxoglutarate <=> Pyruvate + L-Glutamate (R00258, EC 2.6.1.2). Catalysed by alanine-synthesizing transaminase: GS08_05545.
(S)-1-Pyrroline-5-carboxylate => L-Proline. L-Proline + NAD+ <=> (S)-1-Pyrroline-5-carboxylate + NADH + H+ (R01248, EC 1.5.1.2). Catalysed by pyrroline-5-carboxylate reductase: GS08_04185, GS08_07240.
L-Histidinol => L-Histidine. L-Histidinol + 2 NAD+ + H2O <=> L-Histidine + 2 NADH + 2 H+ (R01158, EC 1.1.1.23). Catalysed by histidinol dehydrogenase: GS08_06915.
L-Leucine <=> 4-Methyl-2-oxopentanoate. L-Leucine + 2-Oxoglutarate <=> 4-Methyl-2-oxopentanoate + L-Glutamate (R01090, EC 2.6.1.42). Catalysed by branched-chain amino acid aminotransferase: GS08_04655.

Modules complete in this genome:
Valine/isoleucine biosynthesis, pyruvate => valine / 2-oxobutanoate => isoleucine (M00019)
Serine biosynthesis, glycerate-3P => serine (M00020)
Ornithine biosynthesis, glutamate => ornithine (M00028)
Citrate cycle, first carbon oxidation, oxaloacetate => 2-oxoglutarate (M00010)
Glycolysis, core module involving three-carbon compounds (M00002)
PRPP biosynthesis, ribose-5P => PRPP (M00005)
Pentose phosphate pathway, non-oxidative phase, fructose-6P => ribose-5P (M00007)
Proline biosynthesis, glutamate => proline (M00015)
Isoleucine biosynthesis, threonine => 2-oxobutanoate => isoleucine (M00570)
Leucine biosynthesis, 2-oxoisovalerate => 2-oxoisocaproate (M00432)
Arginine biosynthesis, ornithine => arginine (M00844)
